Pathway: Chloroalkane and chloroalkene degradation - Gemella sp. ND 6198
KEGG pathway geq00625
Organism: Gemella sp. ND 6198 (Prokaryotes > Bacteria > Bacilli > Gemella)
Genes are placed on KEGG's reference pathway by orthology. The organism may not use every step.
Only part of this genome's gene assignments is listed here.
Class: Metabolism > Xenobiotics biodegradation and metabolism

Reactions:
* Chloroacetaldehyde => Chloroacetic acid. Chloroacetaldehyde + NAD+ + H2O <=> Chloroacetic acid + NADH + H+ (R05286, EC 1.2.1.3). Catalysed by aldehyde dehydrogenase (NAD+): CG018_07065.
* trans-3-Chloro-2-propene-1-ol => trans-3-Chloroallyl aldehyde. trans-3-Chloro-2-propene-1-ol + NAD+ <=> trans-3-Chloroallyl aldehyde + NADH + H+ (R05233, EC 1.1.1.1). Catalysed by acetaldehyde dehydrogenase / alcohol dehydrogenase: CG018_03070, CG018_03105.
* trans-3-Chloroallyl aldehyde => trans-3-Chloroacrylic acid. trans-3-Chloroallyl aldehyde + H2O <=> trans-3-Chloroacrylic acid + 2 H+ (R05237, EC 1.2.1.3). Catalysed by aldehyde dehydrogenase (NAD+): CG018_07065.
* cis-3-Chloro-2-propene-1-ol => cis-3-Chloroallyl aldehyde. cis-3-Chloro-2-propene-1-ol + NAD+ <=> cis-3-Chloroallyl aldehyde + NADH + H+ (R05234, EC 1.1.1.1). Catalysed by acetaldehyde dehydrogenase / alcohol dehydrogenase: CG018_03070, CG018_03105.
* cis-3-Chloroallyl aldehyde => cis-3-Chloroacrylic acid. cis-3-Chloroallyl aldehyde + H2O <=> cis-3-Chloroacrylic acid + 2 H+ (R05238, EC 1.2.1.3). Catalysed by aldehyde dehydrogenase (NAD+): CG018_07065.
